Glutathione metabolism in Staphylococcus aureus subsp aureus 122051
Subsystem of AGORA2 Staphylococcus aureus subsp aureus 122051, a genome-scale metabolic model of Staphylococcus aureus subsp aureus 122051, version 2.01. It holds 6 reactions and 4 genes.

- L-3-Cyanoalanine + L-glutamate + H+ ⇌ gamma-Glutamyl-beta-cyanoalanine + H2O in the cytosol. (5-Glutamyl)-peptide:amino-acid 5-glutamyltransferase (EC 2.3.2.2), encoded by S122051_RS13570.
- L-3-Cyanoalanine + L-glutamate + 2 H+ → gamma-Glutamyl-3-aminopropiononitrile + CO2 + H2O in the cytosol. (5-Glutamyl)-peptide:amino-acid 5-glutamyltransferase (EC 2.3.2.2), encoded by S122051_RS13570.
- L-cysteinylglycine + H2O → L-cysteine + Glycine in the cytosol. Alanyl Aminopeptidase (Cys-Gly) (EC 3.4.11.1, 3.4.11.2, 3.4.11.23, 3.4.13.-, 3.4.13.18), encoded by S122051_RS09680 or S122051_RS04500 or S122051_RS04910.
- ATP + L-cysteine + L-glutamate → ADP + gamma-L-Glutamyl-L-cysteine + H+ + phosphate in the cytosol. Gamma-Glutamylcysteine Synthetase (EC 6.3.2.2), no gene assigned.
- ATP + gamma-L-Glutamyl-L-cysteine + Glycine → ADP + Reduced glutathione + H+ + phosphate in the cytosol. Glutathione Synthetase (EC 6.3.2.3), no gene assigned.
- L-cysteinylglycine + L-glutamate → Reduced glutathione + H2O in the cytosol. Gamma-glutamyltransferase (EC 2.3.2.2), encoded by S122051_RS13570.

Genes: S122051_RS13570, S122051_RS09680, S122051_RS04500, S122051_RS04910